Pathway: Pyruvate metabolism - Yersinia hibernica LC20
KEGG pathway yel00620
Organism: Yersinia hibernica LC20 (Prokaryotes > Bacteria > Enterobacteria > Yersinia)
Derived from the reference map by orthology, which does not show that the pathway is active here.
Class: Metabolism > Carbohydrate metabolism

Pyruvate oxidation, pyruvate => acetyl-CoA (module M00307, complete in this genome):
(1) Pyruvate + Thiamin diphosphate => 2-(alpha-Hydroxyethyl)thiamine diphosphate. Pyruvate + Thiamin diphosphate <=> 2-(alpha-Hydroxyethyl)thiamine diphosphate + CO2 (R00014, EC 1.2.4.1). Catalysed by pyruvate dehydrogenase E1 component: aceE (LC20_04471).
(2) 2-(alpha-Hydroxyethyl)thiamine diphosphate + Enzyme N6-(lipoyl)lysine <=> [Dihydrolipoyllysine-residue acetyltransferase] S-acetyldihydrolipoyllysine + Thiamin diphosphate (R03270, EC 1.2.4.1). Catalysed by pyruvate dehydrogenase E1 component: aceE.
(3) [Dihydrolipoyllysine-residue acetyltransferase] S-acetyldihydrolipoyllysine <=> Acetyl-CoA + Enzyme N6-(dihydrolipoyl)lysine. Acetyl-CoA + Enzyme N6-(dihydrolipoyl)lysine <=> CoA + [Dihydrolipoyllysine-residue acetyltransferase] S-acetyldihydrolipoyllysine (R02569, EC 2.3.1.12). Catalysed by pyruvate dehydrogenase E2 component (dihydrolipoyllysine-residue acetyltransferase): aceF (LC20_04470).
- Alternative to steps 1-3: Pyruvate => Acetyl-CoA. Pyruvate + CoA + NAD+ <=> Acetyl-CoA + CO2 + NADH + H+ (R00209, EC 1.2.1.104). Catalysed by pyruvate dehydrogenase E1 component: aceE; dihydrolipoyl dehydrogenase: lpdA (LC20_04469), LC20_05121; pyruvate dehydrogenase E2 component (dihydrolipoyllysine-residue acetyltransferase): aceF.
(4) Enzyme N6-(dihydrolipoyl)lysine <=> Enzyme N6-(lipoyl)lysine. Enzyme N6-(dihydrolipoyl)lysine + NAD+ <=> Enzyme N6-(lipoyl)lysine + NADH + H+ (R07618, EC 1.8.1.4). Catalysed by dihydrolipoyl dehydrogenase: lpdA, LC20_05121.

Phosphate acetyltransferase-acetate kinase pathway, acetyl-CoA => acetate (module M00579, complete in this genome):
(1) Acetyl-CoA <=> Acetyl phosphate. Acetyl-CoA + Orthophosphate <=> CoA + Acetyl phosphate (R00230, EC 2.3.1.8). Catalysed by phosphate acetyltransferase: LC20_03708.
(2) Acetyl phosphate <=> Acetate. ATP + Acetate <=> ADP + Acetyl phosphate (R00315, EC 2.7.2.1). Catalysed by acetate kinase: LC20_03706.

CAM (Crassulacean acid metabolism), dark (module M00168, complete in this genome):
(1) Phosphoenolpyruvate + CO2 => Oxaloacetate. Orthophosphate + Oxaloacetate <=> H2O + Phosphoenolpyruvate + CO2 (R00345, EC 4.1.1.31). Catalysed by phosphoenolpyruvate carboxylase: LC20_05138.
(2) Oxaloacetate <=> (S)-Malate. (S)-Malate + NAD+ <=> Oxaloacetate + NADH + H+ (R00342, EC 1.1.1.37). Catalysed by malate dehydrogenase: LC20_08780.

Further reactions:
- (S)-Malate <=> Pyruvate + CO2. (S)-Malate + NADP+ <=> Pyruvate + CO2 + NADPH + H+ (R00216, EC 1.1.1.40). Catalysed by malate dehydrogenase (oxaloacetate-decarboxylating)(NADP+): LC20_08430.
- Pyruvate <=> Phosphoenolpyruvate. ATP + Pyruvate + H2O <=> AMP + Phosphoenolpyruvate + Orthophosphate (R00199, EC 2.7.9.2). Catalysed by pyruvate, water dikinase: LC20_02942.
- Phosphoenolpyruvate => Pyruvate. ATP + Pyruvate <=> ADP + Phosphoenolpyruvate (R00200, EC 2.7.1.40). Catalysed by pyruvate kinase: LC20_02925, pyk (LC20_02454).
- Acetyl phosphate => Acetate. Acetyl phosphate + H2O <=> Acetate + Orthophosphate (R00317, EC 3.6.1.7). Catalysed by acylphosphatase: LC20_03392.
- Acetyl-CoA + Formate <=> Pyruvate. Acetyl-CoA + Formate <=> CoA + Pyruvate (R00212, EC 2.3.1.54). Catalysed by formate C-acetyltransferase: pflB (LC20_03484).
- Acetate <=> Acetyl adenylate. ATP + Acetate <=> Diphosphate + Acetyl adenylate (R00316, EC 6.2.1.1). Catalysed by acetyl-CoA synthetase: acs (LC20_04921).
- Acetyl adenylate <=> Acetyl-CoA. Acetyl adenylate + CoA <=> AMP + Acetyl-CoA (R00236, EC 6.2.1.1). Catalysed by acetyl-CoA synthetase: acs.
- Acetyl-CoA => (S)-Malate. (S)-Malate + CoA <=> Acetyl-CoA + H2O + Glyoxylate (R00472, EC 2.3.3.9). Catalysed by malate synthase: LC20_00427.
- (S)-Malate <=> Pyruvate. (S)-Malate + NAD+ <=> Pyruvate + CO2 + NADH + H+ (R00214, EC 1.1.1.38). Catalysed by malate dehydrogenase (oxaloacetate-decarboxylating): LC20_01950.
- Pyruvate => Acetate. Pyruvate + Ubiquinone + H2O <=> Acetate + Ubiquinol + CO2 (R03145, EC 1.2.5.1). Catalysed by pyruvate dehydrogenase (quinone): LC20_03512.
- Acetyl-CoA => Malonyl-CoA. ATP + Acetyl-CoA + HCO3- <=> ADP + Orthophosphate + Malonyl-CoA (R00742, EC 6.4.1.2). Catalysed by acetyl-CoA carboxylase, biotin carboxylase subunit: accC (LC20_00586); acetyl-CoA carboxylase carboxyl transferase subunit alpha: LC20_01212; acetyl-CoA carboxylase carboxyl transferase subunit beta: LC20_03729; acetyl-CoA carboxylase biotin carboxyl carrier protein: LC20_00587.
- Acetyl-CoA => alpha-Isopropylmalate. alpha-Isopropylmalate + CoA <=> Acetyl-CoA + 3-Methyl-2-oxobutanoic acid + H2O (R01213, EC 2.3.3.13). Catalysed by 2-isopropylmalate synthase: LC20_04523.
- Pyruvate <=> (R)-Lactate. (R)-Lactate + Quinone <=> Pyruvate + Hydroquinone (R11591, EC 1.1.5.12). Catalysed by D-lactate dehydrogenase (quinone): LC20_01837.
- (R)-Lactate <=> Pyruvate. (R)-Lactate + NAD+ <=> Pyruvate + NADH + H+ (R00704, EC 1.1.1.28). Catalysed by D-lactate dehydrogenase (quinone): LC20_01837; D-lactate dehydrogenase: LC20_02828.
- Oxaloacetate <=> Phosphoenolpyruvate. ATP + Oxaloacetate <=> ADP + Phosphoenolpyruvate + CO2 (R00341, EC 4.1.1.49). Catalysed by phosphoenolpyruvate carboxykinase (ATP): pckA (LC20_00264).
- Phosphoenolpyruvate => Pyruvate. Nucleoside triphosphate + Pyruvate <=> NDP + Phosphoenolpyruvate (R02320, EC 2.7.1.40). Catalysed by pyruvate kinase: LC20_02925, pyk.
- (S)-Malate <=> Fumarate. (S)-Malate <=> Fumarate + H2O (R01082, EC 4.2.1.2). Catalysed by fumarate hydratase, class I: LC20_00195, LC20_04311; fumarate hydratase, class II: fumC (LC20_02692).
- Fumarate => Succinate. Quinone + Succinate <=> Hydroquinone + Fumarate (R02164, EC 1.3.5.1). Catalysed by succinate dehydrogenase flavoprotein subunit: LC20_04819; succinate dehydrogenase iron-sulfur subunit: LC20_04820; succinate dehydrogenase subunit C: LC20_04821; succinate dehydrogenase subunit D: LC20_04822.
- Acetaldehyde <=> Acetyl-CoA. Acetaldehyde + CoA + NAD+ <=> Acetyl-CoA + NADH + H+ (R00228, EC 1.2.1.10). Catalysed by acetaldehyde dehydrogenase / alcohol dehydrogenase: LC20_02542.
- Ethanol <=> Acetaldehyde. Ethanol + NAD+ <=> Acetaldehyde + NADH + H+ (R00754, EC 1.1.1.1). Catalysed by S-(hydroxymethyl)glutathione dehydrogenase / alcohol dehydrogenase: LC20_07335; acetaldehyde dehydrogenase / alcohol dehydrogenase: LC20_02542.
- (R)-S-Lactoylglutathione => (R)-Lactate. (R)-S-Lactoylglutathione + H2O <=> Glutathione + (R)-Lactate (R01736, EC 3.1.2.6). Catalysed by hydroxyacylglutathione hydrolase: gloB (LC20_04248), LC20_03453.
- (R)-Lactaldehyde <=> Methylglyoxal. (R)-Lactaldehyde + NAD+ <=> Methylglyoxal + NADH + H+ (R02527, EC 1.1.1.79). Catalysed by glyoxylate/hydroxypyruvate reductase: LC20_02404.
- (R)-S-Lactoylglutathione <=> Methylglyoxal. (R)-S-Lactoylglutathione <=> Glutathione + Methylglyoxal (R02530, EC 4.4.1.5). Catalysed by lactoylglutathione lyase: LC20_02908.

Other genes on the map:
- LC20_00024: glyoxylate/hydroxypyruvate reductase GhrB [K00090; EC 1.1.1.79, 1.1.1.81, 1.1.1.215]

Compounds on the reference map, across all species:
Pyruvate; Acetyl-CoA; Acetate; Oxaloacetate; Succinate; Formate; Thiamin diphosphate; Phosphoenolpyruvate; Malonyl-CoA; Acetaldehyde; Fumarate; (S)-Malate; (S)-Lactate; Acetyl phosphate; (R)-Lactate; Acetoacetyl-CoA; (S)-Lactaldehyde; Ethanol; Methylglyoxal; (R)-Lactaldehyde; (R)-2-Hydroxybutane-1,2,4-tricarboxylate; (R)-2-Ethylmalate; alpha-Isopropylmalate; Acetylenedicarboxylate; (R)-S-Lactoylglutathione; 2-Hydroxyethylenedicarboxylate; 2-(alpha-Hydroxyethyl)thiamine diphosphate; Acetyl adenylate; 2-Propylmalate; Enzyme N6-(lipoyl)lysine; Enzyme N6-(dihydrolipoyl)lysine; [Dihydrolipoyllysine-residue acetyltransferase] S-acetyldihydrolipoyllysine

Modules complete in this genome:
- Phosphate acetyltransferase-acetate kinase pathway, acetyl-CoA => acetate (M00579)
- CAM (Crassulacean acid metabolism), dark (M00168)
- Pyruvate oxidation, pyruvate => acetyl-CoA (M00307)

Related pathways:
- Glycolysis / Gluconeogenesis; Citrate cycle (TCA cycle); Fatty acid biosynthesis; Alanine, aspartate and glutamate metabolism; Glycine, serine and threonine metabolism; Valine, leucine and isoleucine biosynthesis; Lysine biosynthesis; Glyoxylate and dicarboxylate metabolism; Propanoate metabolism; Butanoate metabolism; Nicotinate and nicotinamide metabolism
